Pool reactions in Homo sapiens
Subsystem of blankName (saracardoso/Metabolic_Models), a genome-scale metabolic model of Homo sapiens. It holds 25 reactions and 19 genes.

- 1-acylglycerol-VLDL pool + H2O → glycerol + fatty acid-VLDL pool in the cytosol. MAR00010 (EC 3.1.1.23), encoded by MGLL or ABHD12 or ABHD6. Closed in the default model.
- 0.5 fatty acid-chylomicron pool + 0.5 fatty acid-VLDL pool → fatty acid-uptake pool in the extracellular. MAR00011, no gene assigned. Closed in the default model.
- fatty acid-uptake pool → 0.0001 (10Z)-heptadecenoic acid + 0.0001 (11Z,14Z)-eicosadienoic acid + 0.0001 (11Z,14Z,17Z)-eicosatrienoic acid + 0.0001 (13Z)-eicosenoic acid + 0.0001 (13Z)-octadecenoic acid + 0.0001 (13Z,16Z)-docosadienoic acid + 0.0001 (4Z,7Z,10Z,13Z,16Z)-DPA + 0.0001 (6Z,9Z)-octadecadienoic acid + 0.0001 (6Z,9Z,12Z,15Z,18Z)-TPA + 0.0001 (6Z,9Z,12Z,15Z,18Z,21Z)-THA + 0.0001 (7Z)-octadecenoic acid + 0.0001 (7Z)-tetradecenoic acid + 0.0001 (9E)-tetradecenoic acid + 0.0001 (9Z,12Z,15Z,18Z)-TTA + 0.0001 (9Z,12Z,15Z,18Z,21Z)-TPA + 0.0001 10,13,16,19-docosatetraenoic acid + 0.0001 10,13,16-docosatriynoic acid + 0.0001 12,15,18,21-tetracosatetraenoic acid + 0.0001 13,16,19-docosatrienoic acid + 0.0001 7-palmitoleic acid + 0.0001 8,11-eicosadienoic acid + 0.0001 9-eicosenoic acid + 0.0001 9-heptadecylenic acid + 0.0001 adrenic acid + 0.0082 arachidonate + 0.0001 behenic acid + 0.0001 cerotic acid + 0.0001 cis-cetoleic acid + 0.0001 cis-erucic acid + 0.0001 cis-gondoic acid + 0.0001 cis-vaccenic acid + 0.0041 DHA + 0.002 dihomo-gamma-linolenate + 0.0001 DPA + 0.0001 eicosanoate + 0.0001 elaidate + 0.001 EPA + 0.0001 gamma-linolenate + 0.0001 henicosanoic acid + 0.0001 lauric acid + 0.0001 lignocerate + 0.1535 linoleate + 0.0092 linolenate + 0.0001 margaric acid + 0.0001 mead acid + 0.0338 myristic acid + 0.0001 nervonic acid + 0.0001 nonadecylic acid + 0.3837 oleate + 0.0001 omega-3-arachidonic acid + 0.3015 palmitate + 0.0522 palmitolate + 0.0001 pentadecylic acid + 0.0001 physeteric acid + 0.046 stearate + 0.0001 stearidonic acid + 0.0001 tricosanoic acid + 0.0001 tridecylic acid + 0.0001 ximenic acid in the extracellular. MAR00012, no gene assigned. Closed in the default model.
- HDL → 20 cholesterol + 160 cholesterol-ester pool + HDL remnant in the extracellular. MAR00013 (EC 3.1.1.34), encoded by LPL. Closed in the default model.
- LDL → 680 cholesterol + 1515 cholesterol-ester pool + LDL remnant in the extracellular. MAR00014 (EC 3.1.1.34), encoded by LPL. Closed in the default model.
- 2 bile-PC pool + PC-LD pool + PE-LD pool → phospholipids extracellular pool in the extracellular. MAR00477, no gene assigned. Closed in the default model.
- 4(R)-hydroxy-dodec-(6Z)-enoate + CoA → (2E)-dodecenoyl-CoA + H+ + O2 in the mitochondria. MAR01185, no gene assigned.
- 4(S)-hydroxy-dodec-(6Z)-enoate + CoA → (2E)-dodecenoyl-CoA + H+ + O2 in the mitochondria. MAR01227, no gene assigned.
- HDL remnant → 2 apoA1 + 30 H+ + 90 PC-LD pool + 25 PE-LD pool + 30 PS-LD pool + 75 SM pool in the lysosome. MAR05233, no gene assigned. Closed in the default model.
- 2 apoA1 + 20 cholesterol + 160 cholesterol-ester pool + 30 H+ + 90 PC-LD pool + 25 PE-LD pool + 30 PS-LD pool + 75 SM pool → HDL in the endoplasmic reticulum. MAR05234, no gene assigned. Closed in the default model.
- LDL remnant → 25 2-lysolecithin pool + apoB100 + 110 CDP-diacylglycerol-LD-PI pool + 220 H+ + 425 PC-LD pool + 30 PE-LD pool + 160 SM pool in the lysosome. MAR05238, no gene assigned.
- 25 2-lysolecithin pool + apoB100 + 110 CDP-diacylglycerol-LD-PI pool + 680 cholesterol + 1515 cholesterol-ester pool + 220 H+ + 425 PC-LD pool + 30 PE-LD pool + 160 SM pool → LDL in the endoplasmic reticulum. MAR05239, no gene assigned. Closed in the default model.
- VLDL remnant → 165 2-lysolecithin pool + apoB100 + 7 apoE + 500 cholesterol + 1645 cholesterol-ester pool + H+ + 2165 PC-LD pool + 185 PE-LD pool + PI pool + 755 SM pool in the lysosome. MAR05243, no gene assigned.
- cholesterol-ester pool ⇌ 0.0004 cholesterol-ester-10,13,16,19-docosa + 0.0004 cholesterol-ester-10,13,16-docosa + 0.0004 cholesterol-ester-10-hepta + 0.0004 cholesterol-ester-11,14,17-eico + 0.0004 cholesterol-ester-11,14-eicosa + 0.0004 cholesterol-ester-11-docose + 0.0004 cholesterol-ester-11-eico + 0.0004 cholesterol-ester-12,15,18,21-tetracosa + 0.0004 cholesterol-ester-13,16,19-doco + 0.0004 cholesterol-ester-13,16-docosa + 0.0004 cholesterol-ester-13-docose + 0.0004 cholesterol-ester-13-eicose + 0.0004 cholesterol-ester-13-octade + 0.0004 cholesterol-ester-15-tetra + 0.0278 cholesterol-ester-4,7,10,13,16,19-doco + 0.0038 cholesterol-ester-4,7,10,13,16-docosa + 0.0116 cholesterol-ester-5,8,11,14,17-eico + 0.0004 cholesterol-ester-5,8,11-eico + 0.0004 cholesterol-ester-5-tetra + 0.0004 cholesterol-ester-6,9,12,15,18,21-tetra + 0.0004 cholesterol-ester-6,9,12,15,18-tetraco + 0.0025 cholesterol-ester-6,9,12,15-octa + 0.0004 cholesterol-ester-6,9-octa + 0.0059 cholesterol-ester-7,10,13,16,19-docosa + 0.0014 cholesterol-ester-7,10,13,16-docosa + 0.0004 cholesterol-ester-7-hexa + 0.0004 cholesterol-ester-7-octade + 0.0004 cholesterol-ester-7-tetrade + 0.0115 cholesterol-ester-8,11,14,17-eico + 0.0004 cholesterol-ester-8,11-eico + 0.0004 cholesterol-ester-9,12,15,18,21-tetra + 0.0004 cholesterol-ester-9,12,15,18-tetraco + 0.0004 cholesterol-ester-9-eicose + 0.0004 cholesterol-ester-9-heptade + 0.0004 cholesterol-ester-9-octa + 0.0004 cholesterol-ester-9-tetrade + 0.1083 cholesterol-ester-arach + 0.025 cholesterol-ester-cis-vac + 0.0215 cholesterol-ester-dihomo-gamma + 0.0004 cholesterol-ester-docosa + 0.0004 cholesterol-ester-eico + 0.0029 cholesterol-ester-gamma-lin + 0.0004 cholesterol-ester-heneico + 0.0004 cholesterol-ester-hepta + 0.0004 cholesterol-ester-hexacosa + 0.0004 cholesterol-ester-hexecose + 0.0004 cholesterol-ester-laur + 0.1915 cholesterol-ester-lin + 0.0084 cholesterol-ester-linolen + 0.0133 cholesterol-ester-myrist + 0.0004 cholesterol-ester-nanode + 0.1545 cholesterol-ester-ol + 0.222 cholesterol-ester-palm + 0.0219 cholesterol-ester-palmn + 0.0004 cholesterol-ester-penta + 0.1498 cholesterol-ester-stea + 0.0004 cholesterol-ester-tetraco + 0.0004 cholesterol-ester-trico + 0.0004 cholesterol-ester-tridec in the lysosome. cholesterol-ester pool formation and breakdown, no gene assigned.
- 165 2-lysolecithin pool + apoB100 + 7 apoE + 500 cholesterol + 1645 cholesterol-ester pool + H+ + 2165 PC-LD pool + 185 PE-LD pool + PI pool + 755 SM pool + 10385 TAG-VLDL pool → VLDL in the endoplasmic reticulum. MAR05244, no gene assigned. Closed in the default model.
- chylomicron remnant → 2-lysolecithin pool + apoB48 + apoE + 2 cholesterol + 3 cholesterol-ester pool + 2 H+ + PC-LD pool + PE-LD pool + PI pool + PS-LD pool + SM pool + 90 TAG-chylomicron pool in the lysosome. MAR05247, no gene assigned.
- TAG-extraction → 0.5 TAG-chylomicron pool + 0.5 TAG-VLDL pool in the extracellular. MAR09022, no gene assigned.
- 1-acylglycerol-3P pool → 0.0004 1-acylglycerol-3P-10,13,16,19-doco + 0.0004 1-acylglycerol-3P-10,13,16-docosa + 0.0004 1-acylglycerol-3P-10-heptade + 0.0004 1-acylglycerol-3P-11,14,17-eico + 0.0004 1-acylglycerol-3P-11,14-eicosa + 0.0004 1-acylglycerol-3P-11-docose + 0.0004 1-acylglycerol-3P-11-eico + 0.0004 1-acylglycerol-3P-12,15,18,21-tetra + 0.0004 1-acylglycerol-3P-13,16,19-doco + 0.0004 1-acylglycerol-3P-13,16-docosa + 0.0004 1-acylglycerol-3P-13-docose + 0.0004 1-acylglycerol-3P-13-eicose + 0.0004 1-acylglycerol-3P-13-octade + 0.0004 1-acylglycerol-3P-15-tetra + 0.0278 1-acylglycerol-3P-4,7,10,13,16,19-doco + 0.0038 1-acylglycerol-3P-4,7,10,13,16-docosa + 0.0116 1-acylglycerol-3P-5,8,11,14,17-eico + 0.0004 1-acylglycerol-3P-5,8,11-eico + 0.0004 1-acylglycerol-3P-5-tetrade + 0.0004 1-acylglycerol-3P-6,9,12,15,18,21-tetra + 0.0004 1-acylglycerol-3P-6,9,12,15,18-tetraco + 0.0025 1-acylglycerol-3P-6,9,12,15-octa + 0.0004 1-acylglycerol-3P-6,9-octa + 0.0059 1-acylglycerol-3P-7,10,13,16,19-docosa + 0.0014 1-acylglycerol-3P-7,10,13,16-docosa + 0.0004 1-acylglycerol-3P-7-hexade + 0.0004 1-acylglycerol-3P-7-octade + 0.0004 1-acylglycerol-3P-7-tetrade + 0.0115 1-acylglycerol-3P-8,11,14,17-eico + 0.0004 1-acylglycerol-3P-8,11-eico + 0.0004 1-acylglycerol-3P-9,12,15,18,21-tetra + 0.0004 1-acylglycerol-3P-9,12,15,18-tetraco + 0.0004 1-acylglycerol-3P-9-eicose + 0.0004 1-acylglycerol-3P-9-heptade + 0.0004 1-acylglycerol-3P-9-octade + 0.0004 1-acylglycerol-3P-9-tetrade + 0.1083 1-acylglycerol-3P-arach + 0.025 1-acylglycerol-3P-cis-vac + 0.0215 1-acylglycerol-3P-dihomo-gamma + 0.0004 1-acylglycerol-3P-docosa + 0.0004 1-acylglycerol-3P-eico + 0.0029 1-acylglycerol-3P-gamma-lin + 0.0004 1-acylglycerol-3P-heneico + 0.0004 1-acylglycerol-3P-heptade + 0.0004 1-acylglycerol-3P-hexacosa + 0.0004 1-acylglycerol-3P-hexecose + 0.0004 1-acylglycerol-3P-laur + 0.1915 1-acylglycerol-3P-lin + 0.0084 1-acylglycerol-3P-linolen + 0.0133 1-acylglycerol-3P-myrist + 0.0004 1-acylglycerol-3P-nanode + 0.1545 1-acylglycerol-3P-ol + 0.222 1-acylglycerol-3P-palm + 0.0219 1-acylglycerol-3P-palmn + 0.0004 1-acylglycerol-3P-pentade + 0.1498 1-acylglycerol-3P-stea + 0.0004 1-acylglycerol-3P-tetraco + 0.0004 1-acylglycerol-3P-trico + 0.0004 1-acylglycerol-3P-tridec in the cytosol. 1-acylglycerol-3-phosphate pool formation and breakdown, no gene assigned. Closed in the default model.
- 0.0001 1-acylglycerol-3P-10,13,16,19-doco + 0.0001 1-acylglycerol-3P-10,13,16-docosa + 0.0001 1-acylglycerol-3P-10-heptade + 0.0001 1-acylglycerol-3P-11,14,17-eico + 0.0001 1-acylglycerol-3P-11,14-eicosa + 0.0001 1-acylglycerol-3P-11-docose + 0.0001 1-acylglycerol-3P-11-eico + 0.0001 1-acylglycerol-3P-12,15,18,21-tetra + 0.0001 1-acylglycerol-3P-13,16,19-doco + 0.0001 1-acylglycerol-3P-13,16-docosa + 0.0001 1-acylglycerol-3P-13-docose + 0.0001 1-acylglycerol-3P-13-eicose + 0.0001 1-acylglycerol-3P-13-octade + 0.0001 1-acylglycerol-3P-15-tetra + 0.0081 1-acylglycerol-3P-4,7,10,13,16,19-doco + 0.0016 1-acylglycerol-3P-4,7,10,13,16-docosa + 0.0003 1-acylglycerol-3P-5,8,11,14,17-eico + 0.0001 1-acylglycerol-3P-5,8,11-eico + 0.0001 1-acylglycerol-3P-5-tetrade + 0.0001 1-acylglycerol-3P-6,9,12,15,18,21-tetra + 0.0001 1-acylglycerol-3P-6,9,12,15,18-tetraco + 0.0025 1-acylglycerol-3P-6,9,12,15-octa + 0.0001 1-acylglycerol-3P-6,9-octa + 0.0018 1-acylglycerol-3P-7,10,13,16,19-docosa + 0.0032 1-acylglycerol-3P-7,10,13,16-docosa + 0.0229 1-acylglycerol-3P-7-hexade + 0.0001 1-acylglycerol-3P-7-octade + 0.0001 1-acylglycerol-3P-7-tetrade + 0.0001 1-acylglycerol-3P-8,11,14,17-eico + 0.0001 1-acylglycerol-3P-8,11-eico + 0.0001 1-acylglycerol-3P-9,12,15,18,21-tetra + 0.0001 1-acylglycerol-3P-9,12,15,18-tetraco + 0.0001 1-acylglycerol-3P-9-eicose + 0.0001 1-acylglycerol-3P-9-heptade + 0.0001 1-acylglycerol-3P-9-octade + 0.0001 1-acylglycerol-3P-9-tetrade + 0.0521 1-acylglycerol-3P-arach + 0.0217 1-acylglycerol-3P-cis-vac + 0.0023 1-acylglycerol-3P-dihomo-gamma + 0.0001 1-acylglycerol-3P-docosa + 0.0001 1-acylglycerol-3P-eico + 0.003 1-acylglycerol-3P-gamma-lin + 0.0001 1-acylglycerol-3P-heneico + 0.0001 1-acylglycerol-3P-heptade + 0.0001 1-acylglycerol-3P-hexacosa + 0.0001 1-acylglycerol-3P-hexecose + 0.0001 1-acylglycerol-3P-laur + 0.281 1-acylglycerol-3P-lin + 0.0119 1-acylglycerol-3P-linolen + 0.0024 1-acylglycerol-3P-myrist + 0.0001 1-acylglycerol-3P-nanode + 0.4226 1-acylglycerol-3P-ol + 0.12 1-acylglycerol-3P-palm + 0.0001 1-acylglycerol-3P-palmn + 0.0001 1-acylglycerol-3P-pentade + 0.0384 1-acylglycerol-3P-stea + 0.0001 1-acylglycerol-3P-tetraco + 0.0001 1-acylglycerol-3P-trico + 0.0001 1-acylglycerol-3P-tridec → 1-acylglycerol-3P-bile-PC pool in the cytosol. MAR00561, no gene assigned. PMID 3111757. Closed in the default model.
- acyl-CoA pool → 0.0004 (10Z)-heptadecenoyl-CoA + 0.0004 (11Z)-docosenoyl-CoA + 0.0004 (11Z)-eicosenoyl-CoA + 0.0004 (11Z,14Z)-eicosadienoyl-CoA + 0.0004 (11Z,14Z,17Z)-eicosatrienoyl-CoA + 0.0004 (13Z)-docosenoyl-CoA + 0.0004 (13Z)-eicosenoyl-CoA + 0.0004 (13Z)-octadecenoyl-CoA + 0.0004 (13Z,16Z)-docosadienoyl-CoA + 0.0004 (15Z)-tetracosenoyl-CoA + 0.0038 (4Z,7Z,10Z,13Z,16Z)-docosapentaenoyl-CoA + 0.0278 (4Z,7Z,10Z,13Z,16Z,19Z)-docosahexaenoyl-CoA + 0.0004 (5Z,8Z,11Z)-eicosatrienoyl-CoA + 0.0116 (5Z,8Z,11Z,14Z,17Z)-eicosapentaenoyl-CoA + 0.0004 (6Z,9Z)-octadecadienoyl-CoA + 0.0025 (6Z,9Z,12Z,15Z)-octadecatetraenoyl-CoA + 0.0004 (6Z,9Z,12Z,15Z,18Z)-tetracosapentaenoyl-CoA + 0.0004 (6Z,9Z,12Z,15Z,18Z,21Z)-tetracosahexaenoyl-CoA + 0.0004 (7Z)-octadecenoyl-CoA + 0.0004 (7Z)-tetradecenoyl-CoA + 0.0014 (7Z,10Z,13Z,16Z)-docosatetraenoyl-CoA + 0.0059 (7Z,10Z,13Z,16Z,19Z)-docosapentaenoyl-CoA + 0.0004 (8Z,11Z)-eicosadienoyl-CoA + 0.0115 (8Z,11Z,14Z,17Z)-eicosatetraenoyl-CoA + 0.0004 (9E)-octadecenoyl-CoA + 0.0004 (9E)-tetradecenoyl-CoA + 0.0004 (9Z,12Z,15Z,18Z)-tetracosatetraenoyl-CoA + 0.0004 (9Z,12Z,15Z,18Z,21Z)-tetracosapentaenoyl-CoA + 0.0004 10,13,16,19-docosatetraenoyl-CoA + 0.0004 10,13,16-docosatrienoyl-CoA + 0.0004 12,15,18,21-tetracosatetraenoyl-CoA + 0.0004 13,16,19-docosatrienoyl-CoA + 0.0004 5-tetradecenoyl-CoA + 0.0004 7-hexadecenoyl-CoA + 0.0004 9-eicosenoyl-CoA + 0.0004 9-heptadecenoyl-CoA + 0.1083 arachidonyl-CoA + 0.025 cis-vaccenoyl-CoA + 0.0215 dihomo-gamma-linolenoyl-CoA + 0.0004 docosanoyl-CoA + 0.0004 eicosanoyl-CoA + 0.0029 gamma-linolenoyl-CoA + 0.0004 heneicosanoyl-CoA + 0.0004 heptadecanoyl-CoA + 0.0004 hexacosanoyl-CoA + 0.0004 hexacosenoyl-CoA + 0.0004 lauroyl-CoA + 0.0084 linolenoyl-CoA + 0.1915 linoleoyl-CoA + 0.0133 myristoyl-CoA + 0.0004 nonadecanoyl-CoA + 0.1545 oleoyl-CoA + 0.0219 palmitoleoyl-CoA + 0.222 palmitoyl-CoA + 0.0004 pentadecanoyl-CoA + 0.1498 stearoyl-CoA + 0.0004 tetracosanoyl-CoA + 0.0004 tricosanoyl-CoA + 0.0004 tridecanoyl-CoA in the cytosol. acyl-CoA pool formation and breakdown, no gene assigned. Closed in the default model.
- 0.0001 (10Z)-heptadecenoyl-CoA + 0.0001 (11Z)-docosenoyl-CoA + 0.0001 (11Z)-eicosenoyl-CoA + 0.0001 (11Z,14Z)-eicosadienoyl-CoA + 0.0001 (11Z,14Z,17Z)-eicosatrienoyl-CoA + 0.0001 (13Z)-docosenoyl-CoA + 0.0001 (13Z)-eicosenoyl-CoA + 0.0001 (13Z)-octadecenoyl-CoA + 0.0001 (13Z,16Z)-docosadienoyl-CoA + 0.0001 (15Z)-tetracosenoyl-CoA + 0.0016 (4Z,7Z,10Z,13Z,16Z)-docosapentaenoyl-CoA + 0.0081 (4Z,7Z,10Z,13Z,16Z,19Z)-docosahexaenoyl-CoA + 0.0001 (5Z,8Z,11Z)-eicosatrienoyl-CoA + 0.0003 (5Z,8Z,11Z,14Z,17Z)-eicosapentaenoyl-CoA + 0.0001 (6Z,9Z)-octadecadienoyl-CoA + 0.0025 (6Z,9Z,12Z,15Z)-octadecatetraenoyl-CoA + 0.0001 (6Z,9Z,12Z,15Z,18Z)-tetracosapentaenoyl-CoA + 0.0001 (6Z,9Z,12Z,15Z,18Z,21Z)-tetracosahexaenoyl-CoA + 0.0001 (7Z)-octadecenoyl-CoA + 0.0001 (7Z)-tetradecenoyl-CoA + 0.0032 (7Z,10Z,13Z,16Z)-docosatetraenoyl-CoA + 0.0018 (7Z,10Z,13Z,16Z,19Z)-docosapentaenoyl-CoA + 0.0001 (8Z,11Z)-eicosadienoyl-CoA + 0.0001 (8Z,11Z,14Z,17Z)-eicosatetraenoyl-CoA + 0.0001 (9E)-octadecenoyl-CoA + 0.0001 (9E)-tetradecenoyl-CoA + 0.0001 (9Z,12Z,15Z,18Z)-tetracosatetraenoyl-CoA + 0.0001 (9Z,12Z,15Z,18Z,21Z)-tetracosapentaenoyl-CoA + 0.0001 10,13,16,19-docosatetraenoyl-CoA + 0.0001 10,13,16-docosatrienoyl-CoA + 0.0001 12,15,18,21-tetracosatetraenoyl-CoA + 0.0001 13,16,19-docosatrienoyl-CoA + 0.0001 5-tetradecenoyl-CoA + 0.0229 7-hexadecenoyl-CoA + 0.0001 9-eicosenoyl-CoA + 0.0001 9-heptadecenoyl-CoA + 0.0521 arachidonyl-CoA + 0.0217 cis-vaccenoyl-CoA + 0.0023 dihomo-gamma-linolenoyl-CoA + 0.0001 docosanoyl-CoA + 0.0001 eicosanoyl-CoA + 0.003 gamma-linolenoyl-CoA + 0.0001 heneicosanoyl-CoA + 0.0001 heptadecanoyl-CoA + 0.0001 hexacosanoyl-CoA + 0.0001 hexacosenoyl-CoA + 0.0001 lauroyl-CoA + 0.0119 linolenoyl-CoA + 0.281 linoleoyl-CoA + 0.0024 myristoyl-CoA + 0.0001 nonadecanoyl-CoA + 0.4226 oleoyl-CoA + 0.0001 palmitoleoyl-CoA + 0.12 palmitoyl-CoA + 0.0001 pentadecanoyl-CoA + 0.0384 stearoyl-CoA + 0.0001 tetracosanoyl-CoA + 0.0001 tricosanoyl-CoA + 0.0001 tridecanoyl-CoA → acyl-CoA-bile-PC pool in the cytosol. MAR00553, no gene assigned. PMID 3111757. Closed in the default model.
- cholesterol-ester pool ⇌ 0.0004 cholesterol-ester-10,13,16,19-docosa + 0.0004 cholesterol-ester-10,13,16-docosa + 0.0004 cholesterol-ester-10-hepta + 0.0004 cholesterol-ester-11,14,17-eico + 0.0004 cholesterol-ester-11,14-eicosa + 0.0004 cholesterol-ester-11-docose + 0.0004 cholesterol-ester-11-eico + 0.0004 cholesterol-ester-12,15,18,21-tetracosa + 0.0004 cholesterol-ester-13,16,19-doco + 0.0004 cholesterol-ester-13,16-docosa + 0.0004 cholesterol-ester-13-docose + 0.0004 cholesterol-ester-13-eicose + 0.0004 cholesterol-ester-13-octade + 0.0004 cholesterol-ester-15-tetra + 0.0278 cholesterol-ester-4,7,10,13,16,19-doco + 0.0038 cholesterol-ester-4,7,10,13,16-docosa + 0.0116 cholesterol-ester-5,8,11,14,17-eico + 0.0004 cholesterol-ester-5,8,11-eico + 0.0004 cholesterol-ester-5-tetra + 0.0004 cholesterol-ester-6,9,12,15,18,21-tetra + 0.0004 cholesterol-ester-6,9,12,15,18-tetraco + 0.0025 cholesterol-ester-6,9,12,15-octa + 0.0004 cholesterol-ester-6,9-octa + 0.0059 cholesterol-ester-7,10,13,16,19-docosa + 0.0014 cholesterol-ester-7,10,13,16-docosa + 0.0004 cholesterol-ester-7-hexa + 0.0004 cholesterol-ester-7-octade + 0.0004 cholesterol-ester-7-tetrade + 0.0115 cholesterol-ester-8,11,14,17-eico + 0.0004 cholesterol-ester-8,11-eico + 0.0004 cholesterol-ester-9,12,15,18,21-tetra + 0.0004 cholesterol-ester-9,12,15,18-tetraco + 0.0004 cholesterol-ester-9-eicose + 0.0004 cholesterol-ester-9-heptade + 0.0004 cholesterol-ester-9-octa + 0.0004 cholesterol-ester-9-tetrade + 0.1083 cholesterol-ester-arach + 0.025 cholesterol-ester-cis-vac + 0.0215 cholesterol-ester-dihomo-gamma + 0.0004 cholesterol-ester-docosa + 0.0004 cholesterol-ester-eico + 0.0029 cholesterol-ester-gamma-lin + 0.0004 cholesterol-ester-heneico + 0.0004 cholesterol-ester-hepta + 0.0004 cholesterol-ester-hexacosa + 0.0004 cholesterol-ester-hexecose + 0.0004 cholesterol-ester-laur + 0.1915 cholesterol-ester-lin + 0.0084 cholesterol-ester-linolen + 0.0133 cholesterol-ester-myrist + 0.0004 cholesterol-ester-nanode + 0.1545 cholesterol-ester-ol + 0.222 cholesterol-ester-palm + 0.0219 cholesterol-ester-palmn + 0.0004 cholesterol-ester-penta + 0.1498 cholesterol-ester-stea + 0.0004 cholesterol-ester-tetraco + 0.0004 cholesterol-ester-trico + 0.0004 cholesterol-ester-tridec in the endoplasmic reticulum. cholesterol-ester pool formation and breakdown, no gene assigned.
- 0.19 1,2-diacylglycerol-LD-TAG pool + 0.0014 1-acyl-PE pool + 0.0024 1-radyl-2-acyl-sn-glycero-3-phosphocholine + 0.0006 2-lysolecithin pool + 0.005 cholesterol + 0.34 cholesterol-ester pool + 0.0008 O-1-alk-1-enyl-2-acyl-sn-glycero-3-phosphoethanolamine + 0.0092 PC-LD pool + 0.0034 PE-LD pool + 0.0016 PI pool + 0.0002 PS-LD pool + 0.0004 SM pool + 0.44 TAG-LD pool + 0.005 fatty acid pool → lipid droplet in the cytosol. MAR00031, encoded by PLIN3 or FITM1 or PLIN2 or PLIN1 or PLIN4 or BSCL2 or CIDEA or FITM2. Closed in the default model.
- lipid droplet → 0.19 1,2-diacylglycerol-LD-TAG pool + 0.0014 1-acyl-PE pool + 0.0024 1-radyl-2-acyl-sn-glycero-3-phosphocholine + 0.0006 2-lysolecithin pool + 0.005 cholesterol + 0.34 cholesterol-ester pool + 0.0008 O-1-alk-1-enyl-2-acyl-sn-glycero-3-phosphoethanolamine + 0.0092 PC-LD pool + 0.0034 PE-LD pool + 0.0016 PI pool + 0.0002 PS-LD pool + 0.0004 SM pool + 0.44 TAG-LD pool + 0.005 fatty acid pool in the cytosol. MAR00032, encoded by PRKACA or PRKACB or PRKACG or FABP4 or PPP1CA or PPP1CC or PPP1CB. Closed in the default model.
- fatty acid pool → 0.0004 (10Z)-heptadecenoic acid + 0.0004 (11Z,14Z)-eicosadienoic acid + 0.0004 (11Z,14Z,17Z)-eicosatrienoic acid + 0.0004 (13Z)-eicosenoic acid + 0.0004 (13Z)-octadecenoic acid + 0.0004 (13Z,16Z)-docosadienoic acid + 0.0038 (4Z,7Z,10Z,13Z,16Z)-DPA + 0.0004 (6Z,9Z)-octadecadienoic acid + 0.0004 (6Z,9Z,12Z,15Z,18Z)-TPA + 0.0004 (6Z,9Z,12Z,15Z,18Z,21Z)-THA + 0.0004 (7Z)-octadecenoic acid + 0.0004 (7Z)-tetradecenoic acid + 0.0004 (9E)-tetradecenoic acid + 0.0004 (9Z,12Z,15Z,18Z)-TTA + 0.0004 (9Z,12Z,15Z,18Z,21Z)-TPA + 0.0004 10,13,16,19-docosatetraenoic acid + 0.0004 10,13,16-docosatriynoic acid + 0.0004 12,15,18,21-tetracosatetraenoic acid + 0.0004 13,16,19-docosatrienoic acid + 0.0004 7-palmitoleic acid + 0.0004 8,11-eicosadienoic acid + 0.0004 9-eicosenoic acid + 0.0004 9-heptadecylenic acid + 0.0014 adrenic acid + 0.1083 arachidonate + 0.0004 behenic acid + 0.0004 cerotic acid + 0.0004 cis-cetoleic acid + 0.0004 cis-erucic acid + 0.0004 cis-gondoic acid + 0.025 cis-vaccenic acid + 0.0278 DHA + 0.0215 dihomo-gamma-linolenate + 0.0059 DPA + 0.0004 eicosanoate + 0.0004 elaidate + 0.0116 EPA + 0.0029 gamma-linolenate + 0.0004 henicosanoic acid + 0.0004 lauric acid + 0.0004 lignocerate + 0.1915 linoleate + 0.0084 linolenate + 0.0004 margaric acid + 0.0004 mead acid + 0.0133 myristic acid + 0.0004 nervonic acid + 0.0004 nonadecylic acid + 0.1545 oleate + 0.0115 omega-3-arachidonic acid + 0.222 palmitate + 0.0219 palmitolate + 0.0004 pentadecylic acid + 0.0004 physeteric acid + 0.1498 stearate + 0.0025 stearidonic acid + 0.0004 tricosanoic acid + 0.0004 tridecylic acid + 0.0004 ximenic acid in the cytosol. Fatty acid pool formation and breakdown, no gene assigned. Closed in the default model.

Genes: MGLL, ABHD12, ABHD6, LPL, PLIN3, FITM1, PLIN2, PLIN1, PLIN4, BSCL2, CIDEA, FITM2, PRKACA, PRKACB, PRKACG, FABP4, PPP1CA, PPP1CC, PPP1CB